Central Metabolism in Clostridium pasteurianum DSM 525 ATCC 6013
Subsystem of EMBL GEMs Clostridium pasteurianum DSM 525 ATCC 6013, a genome-scale metabolic model of Clostridium pasteurianum DSM 525 ATCC 6013. It holds 4 reactions and 8 genes.
The model file names no subsystems; reactions are grouped by the subsystem or pathway that their identifiers have in BiGG, VMH, KEGG or MetaCyc, so a group may be only a fragment of its pathway.

1. 1,3-propanediol dehydrogenase (13PPDH), EC 1.1.1.202
   H+ + NADH + 3-Hydroxypropanal <-> NAD+ + 1,3-Propanediol  (cytosol)
   Genes: dhaT [WP_003441638_1]

2. Inositol 2-dehydrogenase (INS2D), EC 1.1.1.18
   Myo-Inositol + NAD+ -> H+ + NADH + 2-Inosose  (cytosol)
   Genes: AQ983_RS02040 [WP_003441133_1] or WP_003442725.1 or AQ983_RS19080 [WP_003445201_1]

3. 3-oxoacid CoA-transferase (Succinyl-CoA: acetoacetate) (OCOAT1), EC 2.8.3.5
   Acetoacetate + Succinyl-CoA -> Acetoacetyl-CoA + Succinate  (cytosol)
   Genes: AQ983_RS04295 [WP_003447084_1] or (AQ983_RS19490 [WP_003445028_1] and AQ983_RS04295 [WP_003447084_1]) or (AQ983_RS19490 [WP_003445028_1] and ctfB [WP_003447246_1])

4. Pyruvate,phosphate dikinase. (PPDK), EC 2.7.9.1
   ATP + Phosphate + Pyruvate -> AMP + H+ + Phosphoenolpyruvate + Diphosphate  (cytosol)
   Genes: ppdK [WP_003441575_1]